A KEGG organism pathway
Organism: Wolbachia endosymbiont of Drosophila pseudotakahashii (Prokaryotes > Bacteria > Alphaproteobacteria > Wolbachia)
Derived from the reference map by orthology, which does not show that the pathway is active here.

Reactions:
  L-Glutamate <=> Ammonia + 2-Oxoglutarate. L-Glutamate + NAD+ + H2O <=> 2-Oxoglutarate + Ammonia + NADH + H+ (R00243, EC 1.4.1.2). Catalysed by glutamate dehydrogenase: ONI09_05405.
  L-Glutamate => L-Glutamine. ATP + L-Glutamate + Ammonia <=> ADP + Orthophosphate + L-Glutamine (R00253, EC 6.3.1.2). Catalysed by glutamine synthetase: ONI09_06795.
  L-Glutamine => Ammonia + L-Glutamate. L-Glutamine + H2O <=> L-Glutamate + Ammonia (R00256, EC 3.5.1.2, 6.3.5.5). Catalysed by carbamoyl-phosphate synthase large subunit: carB (ONI09_06645); carbamoyl-phosphate synthase small subunit: carA (ONI09_02835); phosphoribosylformylglycinamidine synthase subunit PurQ / glutaminase: ONI09_01080.
  L-Glutamine => Carbamoyl phosphate. 2 ATP + L-Glutamine + HCO3- + H2O <=> 2 ADP + Orthophosphate + L-Glutamate + Carbamoyl phosphate (R00575, EC 6.3.5.5). Catalysed by carbamoyl-phosphate synthase large subunit: carB; carbamoyl-phosphate synthase small subunit: carA.
  L-Glutamine => D-Glucosamine 6-phosphate. L-Glutamine + D-Fructose 6-phosphate <=> L-Glutamate + D-Glucosamine 6-phosphate (R00768, EC 2.6.1.16). Catalysed by glutamine---fructose-6-phosphate transaminase (isomerizing): glmS (ONI09_05105).
  L-Glutamine => 5-Phosphoribosylamine. 5-Phosphoribosylamine + Diphosphate + L-Glutamate <=> L-Glutamine + 5-Phospho-alpha-D-ribose 1-diphosphate + H2O (R01072, EC 2.4.2.14). Catalysed by amidophosphoribosyltransferase: purF (ONI09_02045).
  L-Aspartate <=> Oxaloacetate. L-Aspartate + 2-Oxoglutarate <=> Oxaloacetate + L-Glutamate (R00355, EC 2.6.1.1). Catalysed by aspartate aminotransferase: ONI09_01130.
  L-Aspartate => N6-(1,2-Dicarboxyethyl)-AMP. GTP + IMP + L-Aspartate <=> GDP + Orthophosphate + N6-(1,2-Dicarboxyethyl)-AMP (R01135, EC 6.3.4.4). Catalysed by adenylosuccinate synthase: ONI09_04460.
  N6-(1,2-Dicarboxyethyl)-AMP => Fumarate. N6-(1,2-Dicarboxyethyl)-AMP <=> Fumarate + AMP (R01083, EC 4.3.2.2). Catalysed by adenylosuccinate lyase: purB (ONI09_02310).
  L-Aspartate => N-Carbamoyl-L-aspartate. Carbamoyl phosphate + L-Aspartate <=> Orthophosphate + N-Carbamoyl-L-aspartate (R01397, EC 2.1.3.2). Catalysed by aspartate carbamoyltransferase catalytic subunit: ONI09_01825.

The pathway described above: Alanine, aspartate and glutamate metabolism - Wolbachia endosymbiont of Drosophila pseudotakahashii
KEGG pathway wev00250
Class: Metabolism > Amino acid metabolism
